# Integrated stress response (ISR) signaling pathway - Chlamydia trachomatis G/11222
KEGG pathway ctq04156
Organism: Chlamydia trachomatis G/11222 (Prokaryotes > Bacteria > Chlamydiota > Chlamydia)
Derived from the reference map by orthology, which does not show that the pathway is active here.
Class: Cellular Processes > Cell growth and death

Genes:
* G11222_t04714: tRNA-Met [K14230]
* G11222_t04716: tRNA-Met [K14230]
* G11222_t04726: tRNA-Met [K14230]
* dnaK (G11222_02045): molecular chaperone DnaK [K04043]
* groEL (G11222_00575): chaperonin GroEL [K04077; EC 5.6.1.7]
